AGORA2 Escherichia coli BCE030 MS 09: Valine, leucine, and isoleucine metabolism
Organism: Escherichia coli BCE030 MS 09
33 reactions and 39 genes.

- 2 isobutyryl-CoA(4-) + O2 -> 2 2-Methylprop-2-enoyl-CoA + 2 H2O in the cytosol. acyl-CoA dehydrogenase (Isobutiryl-CoA) (EC 1.3.8.1), encoded by ECBCE030MS09_RS22775. MetaNetX MNXR428.
- L-2-aminoadipate(1-) + 3 ATP + L-cysteine + H2O + L-valine <-> 3 AMP + delta(L-2-Aminoadipyl)-L-cysteinyl-D-valine + 3 H+ + 3 Diphosphate in the cytosol. L-2-aminohexanedioate:L-cysteine:L-valine ligase (AMP-forming, valine-inverting), encoded by WP_000593266.1.
- L-leucine <-> (3R)-beta-Leucine in the cytosol. (2S)-alpha-Leucine 2,3-aminomutase, encoded by ECBCE030MS09_RS12810.
- (R)-2,3-Dihydroxy-3-methylbutanoate -> 3-methyl-2-oxobutanoate + H2O in the cytosol. dihydroxy-acid dehydratase (2,3-dihydroxy-3-methylbutanoate) (EC 4.2.1.9), encoded by 1116116.3.4178.peg. MetaNetX MNXR68691.
- 3-Carboxy-3-hydroxy-4-methylpentanoate + CoA + H+ <-> 3-methyl-2-oxobutanoate + Acetyl-CoA + H2O in the cytosol. 3-methyl-2-oxobutanoate synthase (EC 2.3.3.13, 4.1.3.12), encoded by 1116116.3.81.peg. MetaNetX MNXR3135.
- 2-Oxoglutarate + L-valine <-> 3-methyl-2-oxobutanoate + L-glutamate in the cytosol. Valine Transaminase (EC 2.6.1.42, 2.6.1.6), encoded by 1116116.3.4177_18.peg. KEGG R01214; MetaNetX MNXR96230.
- Pyruvate + L-valine <-> 3-methyl-2-oxobutanoate + L-alanine in the cytosol. Valine-pyruvate aminotransferase, reversible (EC 2.6.1.66), encoded by 1116116.3.3949.peg. MetaNetX MNXR5342.
- 2-Oxoglutarate + L-isoleucine <-> 3-methyl-2-oxopentanoate + L-glutamate in the cytosol. Isoleucine Transaminase (EC 2.6.1.42), encoded by 1116116.3.4177_18.peg. Rhea 24804; KEGG R02199; MetaNetX MNXR96228.
- 3-methyl-2-oxopentanoate + CoA + NAD+ -> 2-methylbutanoyl-CoA(4-) + CO2 + NADH in the cytosol. 2-oxoisovalerate dehydrogenase (acylating; 3-methyl-2-oxopentanoate) (EC 1.2.1.25), no gene assigned. MetaNetX MNXR79602.
- 2 2-methylbutanoyl-CoA(4-) + O2 -> 2 2-methylcrotonoyl-CoA(4-) + 2 H2O in the cytosol. (S)-2-methylbutanoyl-CoA:oxygen 2,3-oxidoreductase (EC 1.3.8.1), encoded by ECBCE030MS09_RS22775. MetaNetX MNXR79601.
- 2-Oxoglutarate + L-leucine <-> 4-methyl-2-oxopentanoate + L-glutamate in the cytosol. Leucine Transaminase (EC 2.6.1.42, 2.6.1.6, 2.6.1.67), encoded by 1116116.3.4177_18.peg. Rhea 18324; KEGG R01090; MetaNetX MNXR96229.
- 4-methyl-2-oxopentanoate + CoA + NAD+ <-> CO2 + Isovaleryl-CoA + NADH in the cytosol. 2-oxoisovalerate dehydrogenase (acylating; 4-methyl-2-oxopentaoate) (EC 1.2.1.25), no gene assigned. MetaNetX MNXR3955.
- 3-hydroxy-2-methylpropanoate + NAD+ -> 2-methyl-3-oxopropanoate + H+ + NADH in the cytosol. 3 hydroxyisobutyrate dehydrogenase (EC 1.1.1.31), encoded by ECBCE030MS09_RS12425 or ECBCE030MS09_RS04610. MetaNetX MNXR2960.
- D-erythro-3-Methylmalate + NAD+ -> 2-Oxobutanoate + CO2 + NADH in the cytosol. (2R,3S)-3-methylmalate:NAD+ oxidoreductase, encoded by 1116116.3.80.peg.
- 2-Oxobutanoate + Hydroxy ethyl Thiamin diphosphate <-> (S)-2-Aceto-2-hydroxybutanoate + Thiamine diphosphate in the cytosol. (S)-2-Aceto-2-hydroxybutanoate pyruvate-lyase (carboxylating) (EC 2.2.1.6), encoded by 1116116.3.4085_7.peg or 1116116.3.4086_6.peg or 1116116.3.4175_6.peg or 1116116.3.4176_7.peg or 1116116.3.86_6.peg or 1116116.3.87_7.peg. MetaNetX MNXR79679.
- (S)-2-Aceto-2-hydroxybutanoate <-> (R)-3-Hydroxy-3-methyl-2-oxopentanoate in the cytosol. (S)-2-Aceto-2-hydroxybutanoate isomerase (EC 1.1.1.86, 5.4.99.3), encoded by (ECBCE030MS09_RS04950 or WP_000024939.1) or (WP_000024939.1 or ECBCE030MS09_RS04950). MetaNetX MNXR76597.
- (R)-2,3-Dihydroxy-3-methylpentanoate + NADP+ <-> (R)-3-Hydroxy-3-methyl-2-oxopentanoate + H+ + NADPH in the cytosol. (R)-2,3-Dihydroxy-3-methylpentanoate:NADP+ oxidoreductase (EC 1.1.1.86), encoded by (ECBCE030MS09_RS04950 or WP_000024939.1) or (WP_000024939.1 or ECBCE030MS09_RS04950). MetaNetX MNXR83171.
- (S)-2-Aceto-2-hydroxybutanoate + H+ + NADPH <-> (R)-2,3-Dihydroxy-3-methylpentanoate + NADP+ in the cytosol. ketol-acid reductoisomerase (2-Acetolactate) (EC 1.1.1.86), encoded by 1116116.3.4181.peg.
- (R)-2,3-Dihydroxy-3-methylpentanoate -> 3-methyl-2-oxopentanoate + H2O in the cytosol. Dihydroxy-acid dehydratase (2,3-dihydroxy-3-methylpentanoate) (EC 4.2.1.9), encoded by 1116116.3.4178.peg. MetaNetX MNXR79704.
- H+ + Pyruvate + Thiamine diphosphate -> CO2 + Hydroxy ethyl Thiamin diphosphate in the cytosol. pyruvatethiamin diphosphate acetaldehydetransferase (EC 2.2.1.6), encoded by ((ECBCE030MS09_RS05420 or ECBCE030MS09_RS04980 or ECBCE030MS09_RS23485) and (ECBCE030MS09_RS0126060 or ECBCE030MS09_RS04975 or ECBCE030MS09_RS0126845 or ECBCE030MS09_RS23480 or WP_001355663.1)) or (WP_000003820.1 or ECBCE030MS09_RS23315) or WP_001387298.1. MetaNetX MNXR73600.
- (S)-2-Acetolactate + Thiamine diphosphate <-> Hydroxy ethyl Thiamin diphosphate + Pyruvate in the cytosol. 2-Acetolactate pyruvate-lyase (carboxylating) (EC 2.2.1.6), encoded by 1116116.3.4085_7.peg or 1116116.3.4086_6.peg or 1116116.3.4175_6.peg or 1116116.3.4176_7.peg or 1116116.3.86_6.peg or 1116116.3.87_7.peg. MetaNetX MNXR70454.
- H+ + 2 Pyruvate -> (S)-2-Acetolactate + CO2 in the cytosol. acetolactate synthase (EC 2.2.1.6), encoded by WP_001387298.1. MetaNetX MNXR68259.
- (S)-2-Acetolactate <-> 2-Oxo-3-hydroxyisovalerate in the cytosol. (S)-2-Acetolactate isomerase (EC 5.4.99.3, 1.1.1.86), encoded by 1116116.3.4181.peg. MetaNetX MNXR74397.
- (R)-2,3-Dihydroxy-3-methylbutanoate + NADP+ <-> 2-Oxo-3-hydroxyisovalerate + H+ + NADPH in the cytosol. ketol-acid reductoisomerase (2,3-dihydroxy-3-methylbutanoate) (EC 1.1.1.86), encoded by 1116116.3.4181.peg. MetaNetX MNXR74267.
- (R)-2,3-Dihydroxy-3-methylbutanoate + NADP+ <-> (S)-2-Acetolactate + H+ + NADPH in the cytosol. ketol-acid reductoisomerase (2,3-dihydroxy-3-methylbutanoate) (EC 1.1.1.86), encoded by 1116116.3.4181.peg. MetaNetX MNXR69294.
- S-Acetyldihydrolipoamide + Thiamine diphosphate -> Hydroxy ethyl Thiamin diphosphate + lipoamide in the cytosol. Lipoamide synthase (EC 1.2.4.1), encoded by WP_000003820.1 or ECBCE030MS09_RS23315. MetaNetX MNXR79609.
- 3-Carboxy-2-hydroxy-4-methylpentanoate + NAD+ <-> 3-Carboxy-4-methyl-2-oxopentanoate + H+ + NADH in the cytosol. 3-isopropylmalate dehydrogenase (EC 1.1.1.85), encoded by 1116116.3.80.peg. MetaNetX MNXR3132.
- 3-Carboxy-4-methyl-2-oxopentanoate + H+ -> 4-methyl-2-oxopentanoate + CO2 in the cytosol. 2-Oxo-4-methyl-3-carboxypentanoate decarboxylation (EC 1.1.1.85), no gene assigned. MetaNetX MNXR3962.
- 3-Carboxy-2-hydroxy-4-methylpentanoate <-> 2-Isopropylmaleate + H2O in the cytosol. 3-isopropylmalate dehydratase (EC 4.2.1.33), encoded by 1116116.3.78_16.peg or 1116116.3.79_15.peg. MetaNetX MNXR3134.
- 2-Isopropylmaleate + H2O <-> 3-Carboxy-3-hydroxy-4-methylpentanoate in the cytosol. 2-isopropylmalate hydratase (EC 4.2.1.33), encoded by 1116116.3.78_16.peg or 1116116.3.79_15.peg. MetaNetX MNXR3133.
- 2-methylacetoacetyl-CoA(4-) + CoA -> Acetyl-CoA + Propanoyl-CoA in the cytosol. 2-Methylacetyl-CoA thiolase (EC 2.3.1.16), encoded by WP_001416633.1 or ECBCE030MS09_RS04615 or WP_000438725.1 or ECBCE030MS09_RS12420 or ECBCE030MS09_RS13010. MetaNetX MNXR342.
- H+ + (S)-methylmalonyl-CoA(5-) -> CO2 + Propanoyl-CoA in the cytosol. Methylmalonyl Coenzyme A Decarboxylase (EC 4.1.1.9), encoded by ECBCE030MS09_RS09630 or WP_000122080.1. MetaNetX MNXR74464.
- L-erythro-3-Methylmalyl-CoA <-> H2O + H+ + Mesaconyl-CoA in the cytosol. (2R,3S)-2-methylmalyl-CoA hydro-lyase (2-methylfumaryl-CoA-forming), encoded by ECBCE030MS09_RS04610 or ECBCE030MS09_RS12425.